Nucleotide sugar metabolism in Escherichia coli KTE78
Subsystem of AGORA2 Escherichia coli KTE78, a genome-scale metabolic model of Escherichia coli KTE78, version 2.01. It holds 7 reactions and 19 genes.

1. GTP:alpha-D-glucose-1-phosphate guanylyltransferase
   D-Glucose 1-phosphate + GTP + H+ → GDP-glucose + Diphosphate  (cytosol)
   Genes: WP_001590681.1 or A1US_RS05435 or A1US_RS15530 or WP_000011612.1

2. CDP-3,6-dideoxy-D-glucose 2-epimerase
   CDP-3,6-dideoxy-D-glucose ⇌ CDP-3,6-dideoxy-D-mannose  (cytosol)
   Genes: A1US_RS01170 or WP_001577400.1

3. ADP:glucose-1-phosphate adenylyltransferase
   ADP + D-Glucose 1-phosphate + H+ ⇌ ADP alpha-D-glucoside(2-) + phosphate  (cytosol)
   Genes: WP_001590582.1

4. Glucose-1-Phosphate Thymidylyltransferase, EC 2.7.7.24
   dTTP + D-Glucose 1-phosphate + H+ → dTDP-glucose(2-) + Diphosphate  (cytosol)
   Genes: A1US_RS0122420 or WP_000857508.1 or A1US_RS10075 or A1US_RS01155
   MetaNetX MNXR69063

5. DTDPglucose 4, 6-Dehydratase, EC 4.2.1.46
   dTDP-glucose(2-) → dTDP-4-dehydro-6-deoxy-alpha-D-glucose(2-) + H2O  (cytosol)
   Genes: A1US_RS10065 or WP_001226595.1 or WP_001590300.1 or A1US_RS01160
   MetaNetX MNXR5009

6. ADP:D-ribose-5-phosphate adenylyltransferase
   ADP + H+ + alpha-D-Ribose 5-phosphate ⇌ ADPribose + phosphate  (cytosol)
   Genes: A1US_RS18775 or WP_000859527.1

7. ATP:D-ribose-5-phosphate 1-phosphotransferase
   ATP + alpha-D-Ribose 5-phosphate ⇌ ADP + H+ + D-Ribose 1,5-bisphosphate  (cytosol)
   Genes: WP_000068076.1 or A1US_RS13845